One subsystem of AGORA 1.03 Streptococcus anginosus 1_2_62CV, a genome-scale metabolic model of Streptococcus anginosus 1_2_62CV: 15 reactions and 21 genes.

1. acetaldehyde dehydrogenase (acetylating), EC 1.2.1.10
   acetaldehyde + Coenzyme A + Nicotinamide adenine dinucleotide <=> Acetyl-CoA + proton + Nicotinamide adenine dinucleotide - reduced  (cytosol)
   Genes: 742820.3.peg.1758

2. Acetyl-CoA:carbon-dioxide ligase (ADP-forming)
   Acetyl-CoA + Carboxybiotin-carboxyl-carrier protein => Holocarboxylase (biotin covalent bound to Lys residue of apoC) + Malonyl-CoA  (cytosol)
   Genes: 742820.3.peg.1136 and 742820.3.peg.1137

3. phosphotransacetylase, EC 2.3.1.8
   Acetyl-CoA + hydrogenphosphate <=> Acetyl phosphate + Coenzyme A  (cytosol)
   Genes: 742820.3.peg.322

4. acetate kinase, EC 2.7.2.1, 2.7.2.15
   acetate + ATP <=> Acetyl phosphate + ADP  (cytosol)
   Genes: 742820.3.peg.1652

5. alcohol dehydrogenase (glycerol), EC 1.1.1.21, 1.1.1.72
   D-Glyceraldehyde + proton + Nicotinamide adenine dinucleotide - reduced <=> Glycerol + Nicotinamide adenine dinucleotide  (cytosol)
   Genes: 742820.3.peg.1394 or 742820.3.peg.1403 or 742820.3.peg.1758

6. Lactaldehyde Dehydrogenase, EC 1.2.1.22
   Water + (S)-lactaldehyde + Nicotinamide adenine dinucleotide => 2 proton + (S)-lactate + Nicotinamide adenine dinucleotide - reduced  (cytosol)
   Genes: 742820.3.peg.1759

7. L-Lactate dehydrogenase (ubiquinone), EC 1.1.2.3
   (S)-lactate + Ubiquinone-8 => pyruvate + Ubiquinol-8  (cytosol)
   Genes: 742820.3.peg.221 or 742820.3.peg.445

8. L-Lactate dehydrogenase, reversible
   2 Ferricytochrome c + (S)-lactate <=> 2 Ferrocytochrome C + 2 proton + pyruvate  (cytosol)
   Genes: 742820.3.peg.221 or 742820.3.peg.445

9. pyruvate formate lyase, EC 2.3.1.54
   Coenzyme A + pyruvate => Acetyl-CoA + Formate  (cytosol)
   Genes: 742820.3.peg.1681 or 742820.3.peg.180 or 742820.3.peg.187 or 742820.3.peg.977

10. pyruvate oxidase
   proton + O2 + hydrogenphosphate + pyruvate => Acetyl phosphate + carbon dioxide + Hydrogen peroxide  (cytosol)
   Genes: 742820.3.peg.1317

11. L-Lactate dehydrogenase (menaquinone), EC 1.1.2.3
   (S)-lactate + Menaquinone 8 => Menaquinol 8 + pyruvate  (cytosol)
   Genes: 742820.3.peg.221 or 742820.3.peg.445

12. phosphoenolpyruvate carboxylase, reversible
   proton + Oxaloacetate + hydrogenphosphate <=> carbon dioxide + Water + Phosphoenolpyruvate  (cytosol)
   Genes: 742820.3.peg.200

13. Dihydroxyacetone phosphotransferase, EC 2.7.1.121
   glycerone + Phosphoenolpyruvate => Dihydroxyacetone phosphate + pyruvate  (cytosol)
   Genes: 742820.3.peg.1739 and 742820.3.peg.1740 and 742820.3.peg.1741

14. Hydroxyacylglutathione Hydrolase, EC 3.1.2.6
   Water + (R)-S-lactoylglutathionate(1-) => Reduced glutathione + proton + (R)-lactate  (cytosol)
   Genes: 742820.3.peg.821

15. Lactoylglutathione Lyase, EC 4.4.1.5
   Reduced glutathione + methylglyoxal => (R)-S-lactoylglutathionate(1-)  (cytosol)
   Genes: 742820.3.peg.692

Genes: 742820.3.peg.1758, 742820.3.peg.1136, 742820.3.peg.1137, 742820.3.peg.1652, 742820.3.peg.1394, 742820.3.peg.1403, 742820.3.peg.1739, 742820.3.peg.1740, 742820.3.peg.1741, 742820.3.peg.821, 742820.3.peg.1759, 742820.3.peg.692, 742820.3.peg.221, 742820.3.peg.445, 742820.3.peg.1681, 742820.3.peg.180, 742820.3.peg.187, 742820.3.peg.977, 742820.3.peg.200, 742820.3.peg.322, 742820.3.peg.1317

Subsystem: Pyruvate metabolism